One subsystem of blankName (saracardoso/Metabolic_Models), a genome-scale metabolic model of Homo sapiens: 37 reactions and 37 genes.

1. MAR03822, EC 1.5.1.12
   1-pyrroline-5-carboxylate + 2 H2O + NAD+ -> glutamate + H+ + NADH  (mitochondria)
   Genes: ALDH4A1 Closed in the default model.

2. MAR03802, EC 1.4.1.3
   AKG + 2 H+ + NADH + NH3 <-> glutamate + H2O + NAD+  (mitochondria)
   Genes: GLUD1 or GLUD2
   Evidence: PMID 11254391, 3377777

3. MAR03827, EC 2.6.1.1
   AKG + aspartate <-> glutamate + OAA  (mitochondria)
   Genes: GOT2
   Evidence: PMID 3207426, 7499788, 7719646

4. MAR04693, EC 2.6.1.19
   4-aminobutyrate + AKG <-> glutamate + succinate semialdehyde  (mitochondria)
   Genes: ABAT

5. MAR04287, EC 1.2.1.16
   H2O + NADP+ + succinate semialdehyde -> 2 H+ + NADPH + succinate  (mitochondria)
   Genes: LDHA
   Evidence: PMID 4066712, 7814412

6. MAR04285, EC 1.2.1.24, 1.2.1.16
   H2O + NAD+ + succinate semialdehyde -> 2 H+ + NADH + succinate  (mitochondria)
   Genes: ALDH5A1 or KIAA0319
   Evidence: PMID 3190233, 656447, 7616245, 7814412 Closed in the default model.

7. Formation of 4-Hydroxy-Butyrate, EC 2.3.1.9
   H+ + NADH + succinate semialdehyde -> NAD+ + 4-Hydroxy-Butyrate  (mitochondria)
   Evidence: PMID 9553943, 3126356

8. MAR03862, EC 3.4.19.5
   asparagine + H2O -> aspartate + H+ + NH3  (mitochondria)
   Genes: ASRGL1 or ASPG Closed in the default model.

9. MAR08626
   acetyl-CoA + aspartate -> CoA + H+ + N-acetyl-L-aspartate  (mitochondria)
   Genes: ASPNAT Closed in the default model.

10. MAR03870, EC 1.8.1.7
   GSSG + H+ + NADPH -> 2 GSH + NADP+  (mitochondria)
   Genes: GSR
   Evidence: PMID 10708558, 10781871, 1154381, 12821209, 237922, 3003504, 31912, 4380255, 6170346, 8981046, 9621574

11. MAR03873, EC 6.3.4.16
   2 ATP + CO2 + H2O + NH3 -> 2 ADP + carbamoyl-phosphate + 2 H+ + Pi  (mitochondria)
   Genes: CPS1
   Evidence: PMID 15897806, 175068, 2893372, 3886433, 4347313, 7248316 Closed in the default model.

12. MAR08654, EC 6.3.4.16
   2 ATP + HCO3- + NH3 -> 2 ADP + carbamoyl-phosphate + H+ + Pi  (mitochondria)
   Genes: CPS1 Closed in the default model.

13. MAR03892, EC 3.5.1.2, 3.5.1.38
   glutamine + H2O -> glutamate + H+ + NH3  (mitochondria)
   Genes: GLS
   Evidence: PMID 11015561, 11130979, 17267261, 6704422 Closed in the default model.

14. MAR04118, EC 1.8.1.7
   GSSG + H+ + NADPH -> 2 GSH + NADP+  (cytosol)
   Genes: GSR
   Evidence: PMID 10708558, 10781871, 1154381, 12821209, 237922, 3003504, 31912, 4380255, 6170346, 8981046, 9621574 Closed in the default model.

15. MAR06969, EC 3.5.1.15
   H2O + N-acetyl-L-asparagine -> acetate + asparagine  (cytosol)
   Genes: ASPA or ACY3
   Evidence: PMID 10837925, 8252036 Closed in the default model.

16. MAR04172, EC 3.5.1.1, 3.5.1.38
   asparagine + H2O -> aspartate + H+ + NH3  (cytosol)
   Genes: ASRGL1 or ASPG
   Evidence: PMID 4311065, 4894450 Closed in the default model.

17. MAR03811, EC 6.3.4.5
   aspartate + ATP + citrulline -> AMP + argininosuccinate + H+ + PPi  (cytosol)
   Genes: ASS1
   Evidence: PMID 12055339, 518841, 6194510, 650761, 652976, 7776957 Closed in the default model.

18. MAR03813, EC 4.3.2.1
   arginine + fumarate <-> argininosuccinate  (cytosol)
   Genes: ASL or CRCP
   Evidence: PMID 11092456, 12055339

19. MAR03829, EC 2.6.1.1
   AKG + aspartate <-> glutamate + OAA  (cytosol)
   Genes: GOT1 or GOT1L1
   Evidence: PMID 3207426, 7499788, 7719646

20. MAR03890, EC 6.3.1.2
   ATP + glutamate + NH3 -> ADP + glutamine + Pi  (cytosol)
   Genes: GLUL or LGSN
   Evidence: PMID 11080211, 1356223, 14583610, 16213501, 7595668, 8838581, 9053810

21. MAR09802, EC 3.5.1.2, 3.5.1.38
   glutamine + H2O -> glutamate + H+ + NH3  (cytosol)
   Genes: GLS2
   Evidence: PMID 11015561, 11130979, 17267261, 6704422 Closed in the default model.

22. MAR04690, EC 4.1.1.15
   glutamate + H+ -> 4-aminobutyrate + CO2  (cytosol)
   Genes: GAD1 or GAD2 Closed in the default model.

23. MAR06970, EC 2.6.1.2
   (S)-2-aminobutanoate + AKG <-> 2-oxobutyrate + glutamate  (cytosol)
   Genes: GPT
   Evidence: PMID 6820415

24. MAR03903, EC 6.3.5.4
   aspartate + ATP + glutamine + H2O -> AMP + asparagine + glutamate + H+ + PPi  (cytosol)
   Genes: ASNS
   Evidence: PMID 4216348 Closed in the default model.

25. MAR04196, EC 2.6.1.15, 2.6.1.63
   glutamine + pyruvate -> 2-oxoglutaramate + alanine  (cytosol)
   Genes: KYAT1
   Evidence: PMID 12850267, 1296212, 3003500, 4762917, 4797019, 4822504, 5059882

26. MAR04114, EC 3.5.1.3
   2-oxoglutaramate + H2O -> AKG + H+ + NH3  (cytosol)
   Genes: NIT2
   Evidence: PMID 3003502, 319948, 4436326, 5114531, 894284

27. MAR03899, EC 2.6.1.2
   AKG + alanine -> glutamate + pyruvate  (cytosol)
   Genes: GPT
   Evidence: PMID 15663181, 2088925, 454616 Closed in the default model.

28. MAR07642
   D-alanine <-> alanine  (cytosol)
   Genes: PLPBP

29. MAR03831, EC 4.3.1.1
   aspartate -> fumarate + H+ + NH3  (cytosol)
   Genes: FH

30. MAR07641, EC 1.4.3.1
   D-aspartate + H2O + O2 -> H+ + H2O2 + NH3 + OAA  (peroxisome)
   Genes: DDO

31. MAR08628, EC 3.5.1.15
   H2O + N-acetyl-L-aspartate -> acetate + aspartate  (cytosol)
   Genes: ASPA or ACY3 Closed in the default model.

32. MAR03804, EC 1.4.1.3
   AKG + 2 H+ + NADPH + NH3 -> glutamate + H2O + NADP+  (mitochondria)
   Genes: GLUD1 or GLUD2
   Evidence: PMID 11254391, 3377777 Closed in the default model.

33. MAR03865, EC 2.6.1.1, 2.6.1.7
   3-sulfinoalanine + AKG + H+ -> 3-sulfinylpyruvic acid + glutamate  (mitochondria)
   Genes: GOT2

34. MAR04109, EC 2.6.1.2
   AKG + alanine -> glutamate + pyruvate  (mitochondria)
   Genes: GPT2
   Evidence: PMID 15663181, 2088925, 454616 Closed in the default model.

35. MAR04197, EC 2.6.1.15, 2.6.1.63
   glutamine + pyruvate -> 2-oxoglutaramate + alanine  (mitochondria)
   Genes: AADAT or KYAT3
   Evidence: PMID 12850267, 1296212, 3003500, 4762917, 4797019, 4822504, 5059882

36. MAR04115, EC 3.5.1.3
   2-oxoglutaramate + H2O -> AKG + H+ + NH3  (mitochondria)
   Genes: NIT2
   Evidence: PMID 3003502, 319948, 4436326, 5114531, 894284

37. MAR06780, EC 2.6.1.5, 2.6.1.57, 2.6.1.1
   AKG + tyrosine -> 4-hydroxyphenylpyruvate + glutamate  (mitochondria)
   Genes: GOT2 or TAT

Genes: GLUD1, GLUD2, ASS1, ASL, CRCP, ALDH4A1, GOT2, GOT1, GOT1L1, FH, ASRGL1, ASPG, GSR, CPS1, GLUL, LGSN, GLS, GLS2, GPT, ASNS, GPT2, NIT2, KYAT1, AADAT, KYAT3, LDHA, GAD1, GAD2, ABAT, TAT, ASPA, ACY3, DDO, PLPBP, ASPNAT, ALDH5A1, KIAA0319

Subsystem: Alanine, aspartate and glutamate metabolism